Pathway: D-Amino acid metabolism - Sphingopyxis sp. MG
KEGG pathway spho00470
Organism: Sphingopyxis sp. MG (Prokaryotes > Bacteria > Alphaproteobacteria > Sphingopyxis)
Projected from a reference pathway through KEGG orthologs, so not all of it need apply to this organism.
Class: Metabolism > Metabolism of other amino acids

[Reactions]
* D-Arginine => 5-Guanidino-2-oxopentanoate. D-Arginine + Acceptor + H2O <=> 5-Guanidino-2-oxopentanoate + Ammonia + Reduced acceptor (R11018, EC 1.4.99.6). Catalysed by D-arginine dehydrogenase: C3E99_05515, C3E99_09515, C3E99_13740.
* L-Alanine <=> D-Alanine (R00401, EC 5.1.1.1). Catalysed by alanine racemase: alr (C3E99_09975).
* D-Alanine => D-Alanyl-D-alanine. ATP + 2 D-Alanine <=> ADP + Orthophosphate + D-Alanyl-D-alanine (R01150, EC 6.3.2.4). Catalysed by D-alanine-D-alanine ligase: C3E99_04195.
* L-Aspartate <=> D-Aspartate (R00491, EC 5.1.1.13). Catalysed by aspartate racemase: C3E99_08555.
* D-Glutamine => D-Glutamate. D-Glutamine + H2O <=> D-Glutamate + Ammonia (R01579, EC 3.5.1.2). Catalysed by phosphoribosylformylglycinamidine synthase subunit PurQ / glutaminase: C3E99_00390.
* D-Glutamate => UDP-N-acetylmuramoyl-L-alanyl-D-glutamate. ATP + UDP-N-acetylmuramoyl-L-alanine + D-Glutamate <=> ADP + Orthophosphate + UDP-N-acetylmuramoyl-L-alanyl-D-glutamate (R02783, EC 6.3.2.9). Catalysed by UDP-N-acetylmuramoylalanine--D-glutamate ligase: murD (C3E99_04165).
* D-Glutamate => N-Acetyl-D-glutamate. D-Glutamate + Acetyl-CoA <=> N-Acetyl-D-glutamate + CoA (R13096, EC 2.3.1.-). Catalysed by D-glutamate N-acetyltransferase: C3E99_04600.
* N-Acetyl-D-glutamate <=> N-Acetyl-L-glutamate (R13097, EC 5.1.1.25). Catalysed by L-Ala-D/L-Glu epimerase / N-acetyl-D-glutamate racemase: C3E99_00815, C3E99_04585.
* L-Glutamate <=> D-Glutamate (R00260, EC 5.1.1.3). Catalysed by glutamate racemase: C3E99_09100.
* D-Phenylalanine => Phenylpyruvate. D-Phenylalanine + H2O + Quinone <=> Phenylpyruvate + Ammonia + Hydroquinone (R01374, EC 1.4.5.1). Catalysed by D-amino-acid dehydrogenase: C3E99_01310, C3E99_09980.
* LL-2,6-Diaminoheptanedioate <=> meso-2,6-Diaminoheptanedioate (R02735, EC 5.1.1.7). Catalysed by diaminopimelate epimerase: C3E99_00585.
* meso-2,6-Diaminoheptanedioate => L-Lysine. meso-2,6-Diaminoheptanedioate <=> L-Lysine + CO2 (R00451, EC 4.1.1.20). Catalysed by diaminopimelate decarboxylase: C3E99_05205, lysA (C3E99_12470).
